Metabolic pathways - Chlamydia psittaci M56 (part 2 of 3)
KEGG pathway cpsm01100
Organism: Chlamydia psittaci M56 (Prokaryotes > Bacteria > Chlamydiota > Chlamydia)
Derived from the reference map by orthology, which does not show that the pathway is active here.

Riboflavin biosynthesis, plants and bacteria, GTP => riboflavin/FMN/FAD (module M00125, partly present):
3. 5-Amino-6-(5'-phosphoribosylamino)uracil <=> 5-Amino-6-(5'-phospho-D-ribitylamino)uracil. 5-Amino-6-(5'-phospho-D-ribitylamino)uracil + NADP+ <=> 5-Amino-6-(5'-phosphoribosylamino)uracil + NADPH + H+ (R03458, EC 1.1.1.193). Catalysed by diaminohydroxyphosphoribosylaminopyrimidine deaminase / 5-amino-6-(5-phosphoribosylamino)uracil reductase: ribD.
4. 5-Amino-6-(5'-phospho-D-ribitylamino)uracil <=> 5-Amino-6-(1-D-ribitylamino)uracil. Reaction R07280. No gene is listed for this step.
5. New starting compound: D-Ribulose 5-phosphate <=> L-3,4-Dihydroxybutan-2-one 4-phosphate. D-Ribulose 5-phosphate <=> L-3,4-Dihydroxybutan-2-one 4-phosphate + Formate (R07281, EC 4.1.99.12). Catalysed by 3,4-dihydroxy 2-butanone 4-phosphate synthase / GTP cyclohydrolase II: ribB.
6. 5-Amino-6-(1-D-ribitylamino)uracil + L-3,4-Dihydroxybutan-2-one 4-phosphate <=> 6,7-Dimethyl-8-(D-ribityl)lumazine. 5-Amino-6-(1-D-ribitylamino)uracil + L-3,4-Dihydroxybutan-2-one 4-phosphate <=> 6,7-Dimethyl-8-(D-ribityl)lumazine + 2 H2O + Orthophosphate (R04457, EC 2.5.1.78). Catalysed by 6,7-dimethyl-8-ribityllumazine synthase: ribH (B602_0960).
7. 6,7-Dimethyl-8-(D-ribityl)lumazine <=> Riboflavin. 2 6,7-Dimethyl-8-(D-ribityl)lumazine <=> Riboflavin + 5-Amino-6-(1-D-ribitylamino)uracil (R00066, EC 2.5.1.9). Catalysed by riboflavin synthase: ribE (B602_0240).
8. Riboflavin <=> FMN. ATP + Riboflavin <=> ADP + FMN (R00549, EC 2.7.1.26). Catalysed by riboflavin kinase / FMN adenylyltransferase: ribF (B602_0504).
9. FMN <=> FAD. ATP + FMN <=> Diphosphate + FAD (R00161, EC 2.7.7.2). Catalysed by riboflavin kinase / FMN adenylyltransferase: ribF.

KDO2-lipid A biosynthesis, Raetz pathway, LpxL-LpxM type (module M00060, partly present):
1. UDP-N-acetyl-alpha-D-glucosamine <=> UDP-3-O-(3-hydroxytetradecanoyl)-N-acetylglucosamine. (3R)-3-Hydroxytetradecanoyl-[acyl-carrier protein] + UDP-N-acetyl-alpha-D-glucosamine <=> Acyl-carrier protein + UDP-3-O-(3-hydroxytetradecanoyl)-N-acetylglucosamine (R04567, EC 2.3.1.129). Catalysed by UDP-N-acetylglucosamine acyltransferase: lpxA (B602_0102).
2. UDP-3-O-(3-hydroxytetradecanoyl)-N-acetylglucosamine <=> UDP-3-O-(3-hydroxytetradecanoyl)-D-glucosamine. UDP-3-O-(3-hydroxytetradecanoyl)-N-acetylglucosamine + H2O <=> UDP-3-O-(3-hydroxytetradecanoyl)-D-glucosamine + Acetate (R04587, EC 3.5.1.108). Catalysed by UDP-3-O-[3-hydroxymyristoyl] N-acetylglucosamine deacetylase: lpxC (B602_0100).
3. UDP-3-O-(3-hydroxytetradecanoyl)-D-glucosamine <=> UDP-2,3-bis(3-hydroxytetradecanoyl)glucosamine. UDP-3-O-(3-hydroxytetradecanoyl)-D-glucosamine + (3R)-3-Hydroxytetradecanoyl-[acyl-carrier protein] <=> UDP-2,3-bis(3-hydroxytetradecanoyl)glucosamine + Acyl-carrier protein (R04550, EC 2.3.1.191). Catalysed by UDP-3-O-[3-hydroxymyristoyl] glucosamine N-acyltransferase: lpxD (B602_0523).
4. UDP-2,3-bis(3-hydroxytetradecanoyl)glucosamine <=> Lipid X. Reaction R04549. No gene is listed for this step.
5. UDP-2,3-bis(3-hydroxytetradecanoyl)glucosamine + Lipid X <=> Lipid A disaccharide. UDP-2,3-bis(3-hydroxytetradecanoyl)glucosamine + Lipid X <=> UDP + Lipid A disaccharide (R04606, EC 2.4.1.182). Catalysed by lipid-A-disaccharide synthase: lpxB (B602_0849).
6. Lipid A disaccharide <=> 2,3,2'3'-Tetrakis(3-hydroxytetradecanoyl)-D-glucosaminyl-1,6-beta-D-glucosamine 1,4'-bisphosphate. ATP + Lipid A disaccharide <=> ADP + 2,3,2'3'-Tetrakis(3-hydroxytetradecanoyl)-D-glucosaminyl-1,6-beta-D-glucosamine 1,4'-bisphosphate (R04657, EC 2.7.1.130). Catalysed by tetraacyldisaccharide 4'-kinase: lpxK (B602_0243).
7. 2,3,2'3'-Tetrakis(3-hydroxytetradecanoyl)-D-glucosaminyl-1,6-beta-D-glucosamine 1,4'-bisphosphate <=> 3-Deoxy-D-manno-octulosonyl-lipid IV(A). 2,3,2'3'-Tetrakis(3-hydroxytetradecanoyl)-D-glucosaminyl-1,6-beta-D-glucosamine 1,4'-bisphosphate + CMP-3-deoxy-D-manno-octulosonate <=> 3-Deoxy-D-manno-octulosonyl-lipid IV(A) + CMP (R04658, EC 2.4.99.12). Catalysed by 3-deoxy-D-manno-octulosonic-acid transferase: B602_0659.
8. 3-Deoxy-D-manno-octulosonyl-lipid IV(A) <=> KDO2-lipid IVA. 3-Deoxy-D-manno-octulosonyl-lipid IV(A) + CMP-3-deoxy-D-manno-octulosonate <=> KDO2-lipid IVA + CMP (R05074, EC 2.4.99.13). Catalysed by 3-deoxy-D-manno-octulosonic-acid transferase: B602_0659.
9. KDO2-lipid IVA <=> Lauroyl-KDO2-lipid IV(A). Dodecanoyl-[acyl-carrier protein] + KDO2-lipid IVA <=> Lauroyl-KDO2-lipid IV(A) + Acyl-carrier protein (R05146, EC 2.3.1.241). Catalysed by Kdo2-lipid IVA lauroyltransferase/acyltransferase: B602_0725.
10. Lauroyl-KDO2-lipid IV(A) <=> KDO2-lipid A. Reaction R05075. No gene is listed for this step.

Gluconeogenesis, oxaloacetate => fructose-6P (module M00003, partly present):
1. Oxaloacetate <=> Phosphoenolpyruvate. GTP + Oxaloacetate <=> GDP + Phosphoenolpyruvate + CO2 (R00431, EC 4.1.1.32). Catalysed by phosphoenolpyruvate carboxykinase (GTP): B602_0985. Alternatively: ITP + Oxaloacetate <=> IDP + Phosphoenolpyruvate + CO2 (R00726, EC 4.1.1.32). Catalysed by phosphoenolpyruvate carboxykinase (GTP): B602_0985.
2. Phosphoenolpyruvate <=> 2-Phospho-D-glycerate. Reaction R00658 (eno), as in step 5 of module M00002.
3. 2-Phospho-D-glycerate <=> 3-Phospho-D-glycerate. Reaction R01518 (gpm1), as in step 4 of module M00002.
4. 3-Phospho-D-glycerate <=> 3-Phospho-D-glyceroyl phosphate. Reaction R01512 (pgk), as in step 3 of module M00002.
5. 3-Phospho-D-glyceroyl phosphate <=> D-Glyceraldehyde 3-phosphate. Reaction R01061 (gap), as in step 2 of module M00002.
6. D-Glyceraldehyde 3-phosphate <=> Glycerone phosphate. Reaction R01015 (tpiA), as in step 1 of module M00002.
7. Glycerone phosphate + D-Glyceraldehyde 3-phosphate <=> D-Fructose 1,6-bisphosphate. Reaction R01068 (B602_0543), as in step 5 of module M00165.
8. D-Fructose 1,6-bisphosphate <=> D-Fructose 6-phosphate. Reaction R00762. No gene is listed for this step.

C5 isoprenoid biosynthesis, non-mevalonate pathway (module M00096, partly present):
1. D-Glyceraldehyde 3-phosphate + Pyruvate <=> 1-Deoxy-D-xylulose 5-phosphate. Pyruvate + D-Glyceraldehyde 3-phosphate <=> 1-Deoxy-D-xylulose 5-phosphate + CO2 (R05636, EC 2.2.1.7). Catalysed by 1-deoxy-D-xylulose-5-phosphate synthase: dxs (B602_0336).
2. 1-Deoxy-D-xylulose 5-phosphate <=> 2-C-Methyl-D-erythritol 4-phosphate. 2-C-Methyl-D-erythritol 4-phosphate + NADP+ <=> 1-Deoxy-D-xylulose 5-phosphate + NADPH + H+ (R05688, EC 1.1.1.267). Catalysed by 1-deoxy-D-xylulose-5-phosphate reductoisomerase: dxr (B602_0483).
3. 2-C-Methyl-D-erythritol 4-phosphate <=> 4-(Cytidine 5'-diphospho)-2-C-methyl-D-erythritol. 2-C-Methyl-D-erythritol 4-phosphate + CTP <=> 4-(Cytidine 5'-diphospho)-2-C-methyl-D-erythritol + Diphosphate (R05633, EC 2.7.7.60). Catalysed by 2-C-methyl-D-erythritol 4-phosphate cytidylyltransferase: ispD (B602_0184).
4. 4-(Cytidine 5'-diphospho)-2-C-methyl-D-erythritol <=> 2-Phospho-4-(cytidine 5'-diphospho)-2-C-methyl-D-erythritol. 4-(Cytidine 5'-diphospho)-2-C-methyl-D-erythritol + ATP <=> 2-Phospho-4-(cytidine 5'-diphospho)-2-C-methyl-D-erythritol + ADP (R05634, EC 2.7.1.148). Catalysed by 4-diphosphocytidyl-2-C-methyl-D-erythritol kinase: ispE (B602_0875).
5. 2-Phospho-4-(cytidine 5'-diphospho)-2-C-methyl-D-erythritol <=> 2-C-Methyl-D-erythritol 2,4-cyclodiphosphate. 2-Phospho-4-(cytidine 5'-diphospho)-2-C-methyl-D-erythritol <=> 2-C-Methyl-D-erythritol 2,4-cyclodiphosphate + CMP (R05637, EC 4.6.1.12). Catalysed by 2-C-methyl-D-erythritol 2,4-cyclodiphosphate synthase: ispF (B602_0221).
6. 2-C-Methyl-D-erythritol 2,4-cyclodiphosphate <=> 1-Hydroxy-2-methyl-2-butenyl 4-diphosphate. 2-C-Methyl-D-erythritol 2,4-cyclodiphosphate + 2 Reduced ferredoxin <=> 1-Hydroxy-2-methyl-2-butenyl 4-diphosphate + H2O + 2 Oxidized ferredoxin (R08689, EC 1.17.7.1). Catalysed by (E)-4-hydroxy-3-methylbut-2-enyl-diphosphate synthase: ispG (B602_0460). Alternatively: 1-Hydroxy-2-methyl-2-butenyl 4-diphosphate + H2O + Oxidized flavodoxin <=> 2-C-Methyl-D-erythritol 2,4-cyclodiphosphate + Reduced flavodoxin (R10859, EC 1.17.7.3). Catalysed by (E)-4-hydroxy-3-methylbut-2-enyl-diphosphate synthase: ispG.
7. 1-Hydroxy-2-methyl-2-butenyl 4-diphosphate <=> Isopentenyl diphosphate. 1-Hydroxy-2-methyl-2-butenyl 4-diphosphate + 2 Reduced ferredoxin + 2 H+ <=> Isopentenyl diphosphate + 2 Oxidized ferredoxin + H2O (R05884, EC 1.17.7.4). Catalysed by 4-hydroxy-3-methylbut-2-en-1-yl diphosphate reductase: ispH (B602_0798).
8. Isopentenyl diphosphate <=> Dimethylallyl diphosphate. Reaction R01123. No gene is listed for this step.

Pimeloyl-ACP biosynthesis, BioC-BioH pathway, malonyl-ACP => pimeloyl-ACP (module M00572, partly present):
1. Malonyl-[acyl-carrier protein] <=> Malonyl-[acp] methyl ester. Reaction R09543. No gene is listed for this step.
2. Malonyl-[acp] methyl ester <=> 3-Ketoglutaryl-[acp] methyl ester. Malonyl-[acp] methyl ester + Malonyl-[acyl-carrier protein] <=> 3-Ketoglutaryl-[acp] methyl ester + CO2 + Acyl-carrier protein (R10115, EC 2.3.1.179). Catalysed by 3-oxoacyl-[acyl-carrier-protein] synthase II: fabF.
3. 3-Ketoglutaryl-[acp] methyl ester <=> 3-Hydroxyglutaryl-[acp] methyl ester. 3-Ketoglutaryl-[acp] methyl ester + NADPH + H+ <=> 3-Hydroxyglutaryl-[acp] methyl ester + NADP+ (R10116, EC 1.1.1.100). Catalysed by 3-oxoacyl-[acyl-carrier protein] reductase: fabG, B602_0769.
4. 3-Hydroxyglutaryl-[acp] methyl ester <=> Enoylglutaryl-[acp] methyl ester. 3-Hydroxyglutaryl-[acp] methyl ester <=> Enoylglutaryl-[acp] methyl ester + H2O (R10117, EC 4.2.1.59). Catalysed by 3-hydroxyacyl-[acyl-carrier-protein] dehydratase: fabZ.
5. Enoylglutaryl-[acp] methyl ester <=> Glutaryl-[acp] methyl ester. Enoylglutaryl-[acp] methyl ester + NADPH + H+ <=> Glutaryl-[acp] methyl ester + NADP+ (R10118, EC 1.3.1.10). Catalysed by enoyl-[acyl-carrier protein] reductase I: B602_0421.
6. Glutaryl-[acp] methyl ester <=> 3-Ketopimeloyl-[acp] methyl ester. Glutaryl-[acp] methyl ester + Malonyl-[acyl-carrier protein] <=> 3-Ketopimeloyl-[acp] methyl ester + CO2 + Acyl-carrier protein (R10119, EC 2.3.1.179). Catalysed by 3-oxoacyl-[acyl-carrier-protein] synthase II: fabF.
7. 3-Ketopimeloyl-[acp] methyl ester <=> 3-Hydroxypimeloyl-[acp] methyl ester. 3-Ketopimeloyl-[acp] methyl ester + NADPH + H+ <=> 3-Hydroxypimeloyl-[acp] methyl ester + NADP+ (R10120, EC 1.1.1.100). Catalysed by 3-oxoacyl-[acyl-carrier protein] reductase: fabG, B602_0769.
8. 3-Hydroxypimeloyl-[acp] methyl ester <=> Enoylpimeloyl-[acp] methyl ester. 3-Hydroxypimeloyl-[acp] methyl ester <=> Enoylpimeloyl-[acp] methyl ester + H2O (R10121, EC 4.2.1.59). Catalysed by 3-hydroxyacyl-[acyl-carrier-protein] dehydratase: fabZ.
9. Enoylpimeloyl-[acp] methyl ester <=> Pimeloyl-[acyl-carrier protein] methyl ester. Enoylpimeloyl-[acp] methyl ester + NADPH + H+ <=> Pimeloyl-[acyl-carrier protein] methyl ester + NADP+ (R10122, EC 1.3.1.10). Catalysed by enoyl-[acyl-carrier protein] reductase I: B602_0421.
10. Pimeloyl-[acyl-carrier protein] methyl ester <=> Pimeloyl-[acyl-carrier protein]. Reaction R09725. No gene is listed for this step.

Tetrahydrofolate biosynthesis, mediated by ribA and trpF, GTP => THF (module M00840, partly present):
1. GTP <=> 2,5-Diamino-6-(5-phospho-D-ribosylamino)pyrimidin-4(3H)-one. Reaction R00425 (ribB), as in step 1 of module M00125.
2. 2,5-Diamino-6-(5-phospho-D-ribosylamino)pyrimidin-4(3H)-one <=> Dihydroneopterin phosphate. Reaction R11072. No gene is listed for this step.
3. Dihydroneopterin phosphate <=> 7,8-Dihydroneopterin. Reaction R04621. No gene is listed for this step.
4. 7,8-Dihydroneopterin <=> 6-(Hydroxymethyl)-7,8-dihydropterin. 7,8-Dihydroneopterin <=> Glycolaldehyde + 6-(Hydroxymethyl)-7,8-dihydropterin (R03504, EC 4.1.2.25). Catalysed by 7,8-dihydroneopterin aldolase/epimerase/oxygenase: folB (B602_1075).
5. 6-(Hydroxymethyl)-7,8-dihydropterin <=> 6-Hydroxymethyl-7,8-dihydropterin diphosphate. ATP + 6-(Hydroxymethyl)-7,8-dihydropterin <=> AMP + 6-Hydroxymethyl-7,8-dihydropterin diphosphate (R03503, EC 2.7.6.3). Catalysed by 2-amino-4-hydroxy-6-hydroxymethyldihydropteridine diphosphokinase / dihydropteroate synthase: folK (B602_1074).
6. From the product of step 4: 6-(Hydroxymethyl)-7,8-dihydropterin <=> Dihydropteroate. 6-(Hydroxymethyl)-7,8-dihydropterin + 4-Aminobenzoate <=> Dihydropteroate + H2O (R03066, EC 2.5.1.15). Catalysed by 2-amino-4-hydroxy-6-hydroxymethyldihydropteridine diphosphokinase / dihydropteroate synthase: folK.
7. From the product of step 5: 6-Hydroxymethyl-7,8-dihydropterin diphosphate <=> Dihydropteroate. 6-Hydroxymethyl-7,8-dihydropterin diphosphate + 4-Aminobenzoate <=> Diphosphate + Dihydropteroate (R03067, EC 2.5.1.15). Catalysed by 2-amino-4-hydroxy-6-hydroxymethyldihydropteridine diphosphokinase / dihydropteroate synthase: folK.
8. Dihydropteroate <=> Dihydrofolate. ATP + Dihydropteroate + L-Glutamate <=> ADP + Orthophosphate + Dihydrofolate (R02237, EC 6.3.2.12, 6.3.2.17). Catalysed by dihydrofolate synthase / folylpolyglutamate synthase: B602_1072.
9. Dihydrofolate <=> Tetrahydrofolate. Tetrahydrofolate + NAD+ <=> Dihydrofolate + NADH + H+ (R00936, EC 1.5.1.3). Catalysed by dihydrofolate reductase: B602_1073. Alternatively: Tetrahydrofolate + NADP+ <=> Dihydrofolate + NADPH + H+ (R00939, EC 1.5.1.3). Catalysed by dihydrofolate reductase: B602_1073.

Heme biosynthesis, bacteria, glutamyl-tRNA => coproporphyrin III => heme (module M00926, partly present):
1. L-Glutamyl-tRNA(Glu) <=> (S)-4-Amino-5-oxopentanoate. Reaction R04109 (B602_0033), as in step 2 of module M00121.
2. (S)-4-Amino-5-oxopentanoate <=> 5-Aminolevulinate. Reaction R02272 (B602_0683), as in step 3 of module M00121.
3. 5-Aminolevulinate <=> Porphobilinogen. Reaction R00036 (hemB), as in step 4 of module M00121.
4. Porphobilinogen <=> Hydroxymethylbilane. Reaction R00084 (B602_0370), as in step 5 of module M00121.
5. Hydroxymethylbilane <=> Uroporphyrinogen III. Reaction R03165 (hemD), as in step 6 of module M00121.
6. Uroporphyrinogen III <=> Coproporphyrinogen III. Reaction R03197 (B602_0935), as in step 7 of module M00121.
7. Coproporphyrinogen III <=> Coproporphyrin III. Coproporphyrinogen III + 3 Oxygen <=> Coproporphyrin III + 3 Hydrogen peroxide (R04178, EC 1.3.3.15). Catalysed by protoporphyrinogen/coproporphyrinogen III oxidase: hemG.
8. Coproporphyrin III <=> Fe-coproporphyrin III. Fe-coproporphyrin III + 2 H+ <=> Coproporphyrin III + Fe2+ (R11329, EC 4.99.1.9). Catalysed by protoporphyrin/coproporphyrin ferrochelatase: hemH.
9. Fe-coproporphyrin III <=> Heme. Reaction R11522. No gene is listed for this step.

Lysine biosynthesis, DAP aminotransferase pathway, aspartate => lysine (module M00527, partly present):
1. L-Aspartate <=> 4-Phospho-L-aspartate. ATP + L-Aspartate <=> ADP + 4-Phospho-L-aspartate (R00480, EC 2.7.2.4). Catalysed by aspartate kinase: B602_0763.
2. 4-Phospho-L-aspartate <=> L-Aspartate 4-semialdehyde. L-Aspartate 4-semialdehyde + Orthophosphate + NADP+ <=> 4-Phospho-L-aspartate + NADPH + H+ (R02291, EC 1.2.1.11). Catalysed by aspartate-semialdehyde dehydrogenase: asd (B602_0764).
3. L-Aspartate 4-semialdehyde <=> (2S,4S)-4-Hydroxy-2,3,4,5-tetrahydrodipicolinate. L-Aspartate 4-semialdehyde + Pyruvate <=> (2S,4S)-4-Hydroxy-2,3,4,5-tetrahydrodipicolinate + H2O (R10147, EC 4.3.3.7). Catalysed by 4-hydroxy-tetrahydrodipicolinate synthase: dapA (B602_0762).
4. (2S,4S)-4-Hydroxy-2,3,4,5-tetrahydrodipicolinate <=> 2,3,4,5-Tetrahydrodipicolinate. 2,3,4,5-Tetrahydrodipicolinate + NAD+ + H2O <=> (2S,4S)-4-Hydroxy-2,3,4,5-tetrahydrodipicolinate + NADH + H+ (R04198, EC 1.17.1.8). Catalysed by 4-hydroxy-tetrahydrodipicolinate reductase: B602_0765. Alternatively: 2,3,4,5-Tetrahydrodipicolinate + NADP+ + H2O <=> (2S,4S)-4-Hydroxy-2,3,4,5-tetrahydrodipicolinate + NADPH + H+ (R04199, EC 1.17.1.8). Catalysed by 4-hydroxy-tetrahydrodipicolinate reductase: B602_0765.
5. 2,3,4,5-Tetrahydrodipicolinate <=> LL-2,6-Diaminoheptanedioate. LL-2,6-Diaminoheptanedioate + 2-Oxoglutarate <=> 2,3,4,5-Tetrahydrodipicolinate + L-Glutamate + H2O (R07613, EC 2.6.1.83). Catalysed by LL-diaminopimelate aminotransferase: dapL (B602_0278).
6. LL-2,6-Diaminoheptanedioate <=> meso-2,6-Diaminoheptanedioate (R02735, EC 5.1.1.7). Catalysed by diaminopimelate epimerase: dapF (B602_0255).
7. meso-2,6-Diaminoheptanedioate <=> L-Lysine. Reaction R00451. No gene is listed for this step.

Pyrimidine deoxyribonucleotide biosynthesis, UDP => dTTP (module M00938, partly present):
1. UDP <=> dUDP. Reaction R02018 (B602_0834, B602_0833), as in step 7 of module M00053.
2. dUDP <=> dUTP. Reaction R02331 (ndk), as in step 8 of module M00053.
3. dUTP <=> dUMP. dUTP + H2O <=> dUMP + Diphosphate (R02100, EC 3.6.1.23). Catalysed by dUTP diphosphatase: dut (B602_0377).
4. dUMP <=> dTMP. Reaction R02101 or R06613. No gene is listed for this step.
5. dTMP <=> dTDP. ATP + dTMP <=> ADP + dTDP (R02094, EC 2.7.4.9). Catalysed by dTMP kinase: tmk (B602_0552).
6. dTDP <=> dTTP. ATP + dTDP <=> ADP + dTTP (R02093, EC 2.7.4.6). Catalysed by nucleoside-diphosphate kinase: ndk.

Adenine ribonucleotide degradation, AMP => Urate (module M00958, partly present):
1. AMP <=> IMP. Reaction R00181. No gene is listed for this step.
2. IMP <=> Inosine. IMP + H2O <=> Inosine + Orthophosphate (R01126, EC 3.1.3.5). Catalysed by 5'/3'-nucleotidase: surE (B602_0565).
3. From the substrate of step 1: AMP <=> Adenosine. AMP + H2O <=> Adenosine + Orthophosphate (R00183, EC 3.1.3.5). Catalysed by 5'/3'-nucleotidase: surE.
4. Adenosine <=> Inosine. Adenosine + H2O <=> Inosine + Ammonia (R01560, EC 3.5.4.4). Catalysed by purine-nucleoside/S-methyl-5'-thioadenosine phosphorylase / adenosine deaminase: B602_0459.
5. Inosine <=> Hypoxanthine. Inosine + Orthophosphate <=> Hypoxanthine + alpha-D-Ribose 1-phosphate (R01863, EC 2.4.2.1). Catalysed by purine-nucleoside/S-methyl-5'-thioadenosine phosphorylase / adenosine deaminase: B602_0459.
6. Hypoxanthine <=> Xanthine. Reaction R01768 or R01769. No gene is listed for this step.
7. Xanthine <=> Urate. Reaction R02103 or R02107. No gene is listed for this step.

C10-C20 isoprenoid biosynthesis, bacteria (module M00364, partly present):
1. Dimethylallyl diphosphate + Isopentenyl diphosphate <=> Geranyl diphosphate. Dimethylallyl diphosphate + Isopentenyl diphosphate <=> Diphosphate + Geranyl diphosphate (R01658, EC 2.5.1.1). Catalysed by geranylgeranyl diphosphate synthase, type II: B602_1084.
2. Geranyl diphosphate + Isopentenyl diphosphate <=> trans,trans-Farnesyl diphosphate. Geranyl diphosphate + Isopentenyl diphosphate <=> Diphosphate + trans,trans-Farnesyl diphosphate (R02003, EC 2.5.1.10). Catalysed by geranylgeranyl diphosphate synthase, type II: B602_1084.
3. trans,trans-Farnesyl diphosphate + Isopentenyl diphosphate <=> Geranylgeranyl diphosphate. trans,trans-Farnesyl diphosphate + Isopentenyl diphosphate <=> Diphosphate + Geranylgeranyl diphosphate (R02061, EC 2.5.1.29). Catalysed by geranylgeranyl diphosphate synthase, type II: B602_1084.

CMP-KDO biosynthesis, ribulose-5P => CMP-KDO (module M00063, partly present):
1. D-Ribulose 5-phosphate <=> D-Arabinose 5-phosphate. D-Arabinose 5-phosphate <=> D-Ribulose 5-phosphate (R01530, EC 5.3.1.13). Catalysed by arabinose-5-phosphate isomerase: B602_0246.
2. D-Arabinose 5-phosphate <=> 3-Deoxy-D-manno-octulosonate 8-phosphate. 3-Deoxy-D-manno-octulosonate 8-phosphate + Orthophosphate <=> Phosphoenolpyruvate + D-Arabinose 5-phosphate + H2O (R03254, EC 2.5.1.55). Catalysed by 2-dehydro-3-deoxyphosphooctonate aldolase (KDO 8-P synthase): kdsA (B602_0025).
3. 3-Deoxy-D-manno-octulosonate 8-phosphate <=> 3-Deoxy-D-manno-octulosonate. Reaction R03350. No gene is listed for this step.
4. 3-Deoxy-D-manno-octulosonate <=> CMP-3-deoxy-D-manno-octulosonate. CTP + 3-Deoxy-D-manno-octulosonate <=> Diphosphate + CMP-3-deoxy-D-manno-octulosonate (R03351, EC 2.7.7.38). Catalysed by 3-deoxy-manno-octulosonate cytidylyltransferase (CMP-KDO synthetase): kdsB (B602_0641).

C1-unit interconversion, prokaryotes (module M00140, partly present):
1. Tetrahydrofolate <=> 5,10-Methylenetetrahydrofolate. 5,10-Methylenetetrahydrofolate + Glycine + H2O <=> Tetrahydrofolate + L-Serine (R00945, EC 2.1.2.1). Catalysed by glycine hydroxymethyltransferase: glyA (B602_0253).
2. 5,10-Methylenetetrahydrofolate <=> 5,10-Methenyltetrahydrofolate. 5,10-Methylenetetrahydrofolate + NADP+ <=> 5,10-Methenyltetrahydrofolate + NADPH (R01220, EC 1.5.1.5). Catalysed by methylenetetrahydrofolate dehydrogenase (NADP+) / methenyltetrahydrofolate cyclohydrolase: B602_0490.
3. 5,10-Methenyltetrahydrofolate <=> 10-Formyltetrahydrofolate. 5,10-Methenyltetrahydrofolate + H2O <=> 10-Formyltetrahydrofolate + H+ (R01655, EC 3.5.4.9). Catalysed by methylenetetrahydrofolate dehydrogenase (NADP+) / methenyltetrahydrofolate cyclohydrolase: B602_0490.
4. 10-Formyltetrahydrofolate <=> Tetrahydrofolate. Reaction R00943. No gene is listed for this step.

Adenine ribonucleotide biosynthesis, IMP => ADP,ATP (module M00049, partly present):
1. IMP <=> N6-(1,2-Dicarboxyethyl)-AMP. Reaction R01135. No gene is listed for this step.
2. N6-(1,2-Dicarboxyethyl)-AMP <=> AMP. Reaction R01083. No gene is listed for this step.
3. AMP <=> ADP. ATP + AMP <=> 2 ADP (R00127, EC 2.7.4.3). Catalysed by adenylate kinase: B602_0581.
4. ADP <=> ATP. ATP + NDP <=> ADP + Nucleoside triphosphate (R00331, EC 2.7.4.6). Catalysed by nucleoside-diphosphate kinase: ndk.

Guanine ribonucleotide biosynthesis, IMP => GDP,GTP (module M00050, partly present):
1. IMP <=> Xanthosine 5'-phosphate. Reaction R01130. No gene is listed for this step.
2. Xanthosine 5'-phosphate <=> GMP. Reaction R01230 or R01231. No gene is listed for this step.
3. GMP <=> GDP. ATP + GMP <=> ADP + GDP (R00332, EC 2.7.4.8). Catalysed by guanylate kinase: gmk (B602_0704).
4. GDP <=> GTP. ATP + GDP <=> ADP + GTP (R00330, EC 2.7.4.6). Catalysed by nucleoside-diphosphate kinase: ndk.

Triacylglycerol biosynthesis (module M00089, partly present):
1. sn-Glycerol 3-phosphate <=> 1-Acyl-sn-glycerol 3-phosphate. sn-Glycerol 3-phosphate + Acyl-CoA <=> 1-Acyl-sn-glycerol 3-phosphate + CoA (R00851, EC 2.3.1.15). Catalysed by glycerol-3-phosphate O-acyltransferase: B602_0871.
2. 1-Acyl-sn-glycerol 3-phosphate <=> Phosphatidate. Phosphatidate + CoA <=> 1-Acyl-sn-glycerol 3-phosphate + Acyl-CoA (R02241, EC 2.3.1.51). Catalysed by 1-acyl-sn-glycerol-3-phosphate acyltransferase: B602_0195, B602_0903.
3. Phosphatidate <=> 1,2-Diacyl-sn-glycerol. Reaction R02239. No gene is listed for this step.
4. 1,2-Diacyl-sn-glycerol <=> Triacylglycerol. Reaction R02251. No gene is listed for this step.

Lipoic acid biosynthesis, plants and bacteria, octanoyl-ACP => dihydrolipoyl-E2/H (module M00881, partly present):
1. Octanoyl-[acp] <=> [Lipoyl-carrier protein E2]-N6-octanoyl-L-lysine. Reaction R12427. No gene is listed for this step.
2. [Lipoyl-carrier protein E2]-N6-octanoyl-L-lysine <=> Enzyme N6-(dihydrolipoyl)lysine. [Lipoyl-carrier protein E2]-N6-octanoyl-L-lysine + [Fe-S] cluster scaffold protein carrying a [4Fe-4S]2+ cluster + 2 S-Adenosyl-L-methionine + 2 Reduced [2Fe-2S] ferredoxin + 8 H+ <=> Enzyme N6-(dihydrolipoyl)lysine + [Fe-S] cluster scaffold protein + 2 Hydrogen sulfide + 4 Fe2+ + 2 L-Methionine + 2 5'-Deoxyadenosine + 2 Oxidized [2Fe-2S] ferredoxin (R12423, EC 2.8.1.8). Catalysed by lipoyl synthase: lipA (B602_1005).
3. From the substrate of step 1: Octanoyl-[acp] <=> [Glycine cleavage system H]-N6-octanoyl-L-lysine. Reaction R12428. No gene is listed for this step.
4. [Glycine cleavage system H]-N6-octanoyl-L-lysine <=> Dihydrolipoylprotein. [Glycine cleavage system H]-N6-octanoyl-L-lysine + [Fe-S] cluster scaffold protein carrying a [4Fe-4S]2+ cluster + 2 S-Adenosyl-L-methionine + 2 Reduced [2Fe-2S] ferredoxin + 8 H+ <=> Dihydrolipoylprotein + [Fe-S] cluster scaffold protein + 2 Hydrogen sulfide + 4 Fe2+ + 2 L-Methionine + 2 5'-Deoxyadenosine + 2 Oxidized [2Fe-2S] ferredoxin (R12424, EC 2.8.1.8). Catalysed by lipoyl synthase: lipA.

Guanine ribonucleotide degradation, GMP => Urate (module M00959, partly present):
1. GMP <=> Guanosine. GMP + H2O <=> Guanosine + Orthophosphate (R01227, EC 3.1.3.5). Catalysed by 5'/3'-nucleotidase: surE.
2. Guanosine <=> Guanine. Guanosine + Orthophosphate <=> Guanine + alpha-D-Ribose 1-phosphate (R02147, EC 2.4.2.1). Catalysed by purine-nucleoside/S-methyl-5'-thioadenosine phosphorylase / adenosine deaminase: B602_0459.
3. Guanine <=> Xanthine. Reaction R01676. No gene is listed for this step.
4. Xanthine <=> Urate. Reaction R02103 or R02107. No gene is listed for this step.

Thiamine salvage pathway, HMP/HET => TMP (module M00899, partly present):
1. 5-(2-Hydroxyethyl)-4-methylthiazole <=> 4-Methyl-5-(2-phosphooxyethyl)thiazole. ATP + 5-(2-Hydroxyethyl)-4-methylthiazole <=> ADP + 4-Methyl-5-(2-phosphooxyethyl)thiazole (R04448, EC 2.7.1.50). Catalysed by hydroxyethylthiazole kinase: B602_0231.
2. New starting compound: 4-Amino-5-hydroxymethyl-2-methylpyrimidine <=> 4-Amino-2-methyl-5-(phosphooxymethyl)pyrimidine. Reaction R03471. No gene is listed for this step.
3. 4-Amino-2-methyl-5-(phosphooxymethyl)pyrimidine <=> 4-Amino-5-hydroxymethyl-2-methylpyrimidine diphosphate. Reaction R04509. No gene is listed for this step.
4. 4-Amino-5-hydroxymethyl-2-methylpyrimidine diphosphate + 4-Methyl-5-(2-phosphooxyethyl)thiazole <=> Thiamin monophosphate. 4-Amino-5-hydroxymethyl-2-methylpyrimidine diphosphate + 4-Methyl-5-(2-phosphooxyethyl)thiazole <=> Diphosphate + Thiamin monophosphate (R03223, EC 2.5.1.3). Catalysed by thiamine-phosphate pyrophosphorylase: B602_0230.

Further reactions:
* 5'-Methylthioadenosine <=> S-Methyl-5-thio-D-ribose 1-phosphate. 5'-Methylthioadenosine + Orthophosphate <=> Adenine + S-Methyl-5-thio-D-ribose 1-phosphate (R01402, EC 2.4.2.28). Catalysed by purine-nucleoside/S-methyl-5'-thioadenosine phosphorylase / adenosine deaminase: B602_0459.
* trans-Anhydromevalonate 5-phosphate <=> Isopentenyl phosphate. trans-Anhydromevalonate 5-phosphate <=> Isopentenyl phosphate + CO2 (R12895, EC 4.1.1.126). Catalysed by flavin prenyltransferase: B602_0561.
* D-Fructose 6-phosphate <=> D-Fructose 1,6-bisphosphate. ATP + D-Fructose 6-phosphate <=> ADP + D-Fructose 1,6-bisphosphate (R00756, EC 2.7.1.11). Catalysed by 6-phosphofructokinase 1: B602_0654.
* Glycine <=> Ammonia. Glycine + Tetrahydrofolate + NAD+ <=> 5,10-Methylenetetrahydrofolate + Ammonia + CO2 + NADH + H+ (R01221, EC 1.4.1.27). Catalysed by dihydrolipoyl dehydrogenase: lpdA; glycine cleavage system H protein: gcvH (B602_0390).
* 4-Amino-5-hydroxymethyl-2-methylpyrimidine diphosphate + 2-(2-Carboxy-4-methylthiazol-5-yl)ethyl phosphate <=> Thiamin monophosphate. 4-Amino-5-hydroxymethyl-2-methylpyrimidine diphosphate + 2-(2-Carboxy-4-methylthiazol-5-yl)ethyl phosphate <=> Thiamin monophosphate + Diphosphate + CO2 (R10712, EC 2.5.1.3). Catalysed by thiamine-phosphate pyrophosphorylase: B602_0230.
* Demethylmenaquinol <=> Menaquinol. Demethylmenaquinol + S-Adenosyl-L-methionine <=> Menaquinol + S-Adenosyl-L-homocysteine (R09736, EC 2.1.1.163). Catalysed by demethylmenaquinone methyltransferase / 2-methoxy-6-polyprenyl-1,4-benzoquinol methylase: B602_0257.
* 4-Hydroxybenzoate + all-trans-Polyprenyl diphosphate <=> 4-Hydroxy-3-polyprenylbenzoate. all-trans-Polyprenyl diphosphate + 4-Hydroxybenzoate <=> 4-Hydroxy-3-polyprenylbenzoate + Diphosphate (R05000, EC 2.5.1.39). Catalysed by 4-hydroxybenzoate polyprenyltransferase: B602_0560.
* 4-Hydroxy-3-polyprenylbenzoate <=> 2-Polyprenylphenol. 2-Polyprenylphenol + CO2 <=> 4-Hydroxy-3-polyprenylbenzoate (R04985, EC 4.1.1.98). Catalysed by flavin prenyltransferase: B602_0561.
* 2-Methoxy-6-all-trans-polyprenyl-1,4-benzoquinol <=> 5-Methoxy-2-methyl-3-(all-trans-polyprenyl)benzene-1,4-diol. S-Adenosyl-L-methionine + 2-Methoxy-6-all-trans-polyprenyl-1,4-benzoquinol <=> S-Adenosyl-L-homocysteine + 5-Methoxy-2-methyl-3-(all-trans-polyprenyl)benzene-1,4-diol (R09737, EC 2.1.1.201). Catalysed by demethylmenaquinone methyltransferase / 2-methoxy-6-polyprenyl-1,4-benzoquinol methylase: B602_0257.
* 4-Methyl-2-oxopentanoate + Thiamin diphosphate <=> 3-Methyl-1-hydroxybutyl-ThPP + CO2 (R07601, EC 1.2.4.4). Catalysed by 2-oxoisovalerate dehydrogenase E1 component: B602_0357.
* 3-Methyl-1-hydroxybutyl-ThPP + Enzyme N6-(lipoyl)lysine <=> [Dihydrolipoyllysine-residue (2-methylpropanoyl)transferase] S-(3-methylbutanoyl)dihydrolipoyllysine + Thiamin diphosphate (R07602, EC 1.2.4.4). Catalysed by 2-oxoisovalerate dehydrogenase E1 component: B602_0357.
* D-Mannose 6-phosphate <=> D-Mannose 1-phosphate (R01818, EC 5.4.2.8). Catalysed by phosphomannomutase: B602_0374.
* Oxaloacetate <=> L-Aspartate. L-Aspartate + 2-Oxoglutarate <=> Oxaloacetate + L-Glutamate (R00355, EC 2.6.1.1). Catalysed by aspartate aminotransferase: B602_0006.
* Anthraniloyl-CoA <=> 2-Methylquinolin-4-ol. Anthraniloyl-CoA + 2 Malonyl-CoA <=> 2-Methylquinolin-4-ol + 3 CO2 + 3 CoA (R12049, EC 2.3.1.-). Catalysed by acyl carrier protein: acpP (B602_0531).
* Orotate + 5-Phospho-alpha-D-ribose 1-diphosphate <=> Orotidine 5'-phosphate. Orotidine 5'-phosphate + Diphosphate <=> Orotate + 5-Phospho-alpha-D-ribose 1-diphosphate (R01870, EC 2.4.2.10). Catalysed by orotate phosphoribosyltransferase: B602_0147.
* Starch <=> Maltodextrin. Starch + n H2O <=> (n+1) Maltodextrin (R11261, EC 3.2.1.68). Catalysed by isoamylase: glgX (B602_0444).
* 3-[(1-Carboxyvinyl)oxy]benzoate <=> 6-Amino-6-deoxyfutalosine. S-Adenosyl-L-methionine + 3-[(1-Carboxyvinyl)oxy]benzoate + H2O <=> 6-Amino-6-deoxyfutalosine + L-Methionine + HCO3- (R10667, EC 2.5.1.120). Catalysed by aminodeoxyfutalosine synthase: B602_0259.
